Streptococcus_67 (cgj-tang/MAMBO_MCMC_run): Glutathione metabolism
Organism: an organism or community that the file does not name
3 reactions and 3 genes.
The model file names no subsystems; reactions are grouped by the subsystem or pathway that their identifiers have in BiGG, VMH, KEGG or MetaCyc, so a group may be only a fragment of its pathway.

reaction | equation | compartment | EC | gene rule | PMID
rxn00650_c0: membrane alanyl aminopeptidase | H2O + Cys-Gly <=> Glycine + L-Cysteine | cytosol_0 | 3.4.11.1, 3.4.11.2, 3.4.11.23 | (kb|g.2790.peg.429) or (kb|g.2790.peg.1391) | -
rxn00350_c0: glutathione hydralase (periplasmic) | L-Glutamate + Cys-Gly => H2O + GSH | cytosol_0 | 2.3.2.2, 3.4.19.13 | unknown gene | -
rxn00086_c0: glutathione:NADP+ oxidoreductase | NADP + 2 GSH <=> NADPH + H+ + Oxidized glutathione | cytosol_0 | 1.6.4.2, 1.8.1.7 | kb|g.2790.peg.316 | -